Ubiquinone and other terpenoid-quinone biosynthesis in Escherichia coli DEC5E
Subsystem of AGORA2 Escherichia coli DEC5E, a genome-scale metabolic model of Escherichia coli DEC5E, version 2.01. It holds 28 reactions and 19 genes.

1. oxidoreductase, EC 1.14.13.-
   2-Octaprenyl-3-methyl-6-methoxy-1,4-benzoquinone + NADPH + O2 => H2O + NADP+ + 2-Octaprenyl-3-methyl-5-hydroxy-6-methoxy-1,4-benzoquinone  (cytosol)
   Genes: 868159.3.598_16.peg
   MetaNetX MNXR60025

2. 3-demethylubiquinone-9 3-o-methyltransferase, EC 2.1.1.64
   S-Adenosyl-L-methionine + 2-Octaprenyl-3-methyl-5-hydroxy-6-methoxy-1,4-benzoquinone <=> S-Adenosyl-L-homocysteine + Ubiquinone-8  (cytosol)
   Genes: 868159.3.2706_11.peg or 868159.3.2706_11.peg or 868159.3.5253_11.peg or 868159.3.5253_11.peg
   MetaNetX MNXR85363

3. S-adenosylmethione,2-demthylmenaquinone methyltransferase (menaquinone 7)
   S-Adenosyl-L-homocysteine + Menaquinol 7 + NADP+ => 2-Demethylmenaquinone 7 + S-Adenosyl-L-methionine + NADPH  (cytosol)
   MetaNetX MNXR93929

4. 1,4-dihydroxy-2-naphthoate polyprenyltransferase, EC 2.5.1.74
   2-Demethylmenaquinone 7 + CO2 + NADH + Diphosphate => 1,4-Dihydroxy-2-naphthoate + all-trans-Heptaprenyl diphosphate + NAD+  (cytosol)
   MetaNetX MNXR79883

5. 1,4-dihydroxy-2-naphthoate octaprenyltransferase (EC 2.5.1.74)
   1,4-Dihydroxy-2-naphthoate + Phytyl diphosphate <=> CO2 + Demethylphylloquinone + H+ + Diphosphate  (cytosol)
   Genes: WP_001308187.1
   MetaNetX MNXR74896

6. 1,4-dihydroxy-2-naphthoate octaprenyltransferase
   1,4-Dihydroxy-2-naphthoate + all-trans-Octaprenyl diphosphate => 2-Demethylmenaquinone 8 + CO2 + H+ + Diphosphate  (cytosol)
   Genes: 868159.3.4748.peg

7. S-adenosylmethione:2-demthylmenaquinone methyltransferase (menaquinone 8)
   2-Demethylmenaquinone 8 + S-Adenosyl-L-methionine <=> S-Adenosyl-L-homocysteine + H+ + Menaquinone 8  (cytosol)
   Genes: 868159.3.4599.peg
   MetaNetX MNXR68360

8. 1,4-dihydroxy-2-naphthoate octaprenyltransferase, EC 2.5.1.74
   1,4-Dihydroxy-2-naphthoate + H+ + all-trans-Octaprenyl diphosphate => 2-Demethylmenaquinol 8 + CO2 + Diphosphate  (cytosol)
   Genes: WP_001308187.1
   MetaNetX MNXR55224

9. S-adenosylmethione:2-demthylmenaquinole methyltransferase (menaquinone 8), EC 2.1.1.163
   2-Demethylmenaquinol 8 + S-Adenosyl-L-methionine => S-Adenosyl-L-homocysteine + H+ + Menaquinol 8  (cytosol)
   MetaNetX MNXR710

10. 3-Dimethylubiquinonol 3-methyltransferase, EC 2.1.1.64
   2-Octaprenyl-3-methyl-5-hydroxy-6-methoxy-1,4-benzoquinol + S-Adenosyl-L-methionine => S-Adenosyl-L-homocysteine + H+ + Ubiquinol-8  (cytosol)
   MetaNetX MNXR1632

11. 2-octaprenyl-6-hydroxyphenol methylase, EC 2.1.1.222, 2.1.1.64
   2-Octaprenyl-6-hydroxyphenol + S-Adenosyl-L-methionine => 2-Octaprenyl-6-methoxyphenol + S-Adenosyl-L-homocysteine + H+  (cytosol)
   Genes: 868159.3.2706_11.peg or 868159.3.2706_11.peg or 868159.3.5253_11.peg or 868159.3.5253_11.peg
   MetaNetX MNXR3953

12. 2-octaprenyl-6-methoxyphenol hydroxylase, EC 1.14.13.-
   2-Octaprenyl-6-methoxyphenol + O2 => 2-Octaprenyl-6-methoxy-1,4-benzoquinone + H2O  (cytosol)
   Genes: 868159.3.3484.peg
   MetaNetX MNXR80794

13. 2-octaprenyl-6-methoxyphenol hydroxylase (anaerobic), EC 1.14.13.-
   2-Octaprenyl-6-methoxyphenol + 2 ATP + 3 H2O + NAD+ => 2-Octaprenyl-6-methoxy-1,4-benzoquinol + 2 ADP + 3 H+ + NADH + 2 phosphate  (cytosol)

14. 2-Octaprenyl-6-methoxy-benzoquinol methylase, EC 2.1.1.201
   2-Octaprenyl-6-methoxy-1,4-benzoquinol + S-Adenosyl-L-methionine => 2-Octaprenyl-3-methyl-6-methoxy- 1,4-benzoquinol + S-Adenosyl-L-homocysteine + H+  (cytosol)
   MetaNetX MNXR69584

15. 2-Octaprenyl-3-methyl-6-methoxy-1,4-benzoquinol hydroxylase (anaerobic), EC 1.14.13.-
   2-Octaprenyl-3-methyl-6-methoxy- 1,4-benzoquinol + 2 ATP + 3 H2O + NAD+ => 2-Octaprenyl-3-methyl-5-hydroxy-6-methoxy-1,4-benzoquinol + 2 ADP + 3 H+ + NADH + 2 phosphate  (cytosol)
   MetaNetX MNXR69587

16. Chorismate pyruvate lyase, EC 4.1.3.40
   chorismate => 4-hydroxybenzoate + Pyruvate  (cytosol)
   Genes: 868159.3.4866_1.peg
   MetaNetX MNXR1161

17. Hydroxybenzoate octaprenyltransferase, EC 2.5.1.39
   4-hydroxybenzoate + all-trans-Octaprenyl diphosphate => 3-Octaprenyl-4-hydroxybenzoate + Diphosphate  (cytosol)
   Genes: 868159.3.4867_4.peg
   MetaNetX MNXR55621

18. Octaprenyl-hydroxybenzoate decarboxylase, EC 4.1.1.-
   3-Octaprenyl-4-hydroxybenzoate + H+ => 2-Octaprenylphenol + CO2  (cytosol)
   Genes: 868159.3.4607_6.peg
   MetaNetX MNXR3978

19. 2-Octaprenylphenol hydroxylase (anaerobic)
   2-Octaprenylphenol + 2 ATP + 3 H2O + NAD+ => 2-Octaprenyl-6-hydroxyphenol + 2 ADP + 3 H+ + NADH + 2 phosphate  (cytosol)
   MetaNetX MNXR3981

20. 2 succinyl 6 hydroxy 2 4 cyclohexadiene 1 carboxylate synthase, EC 4.2.99.20, 2.2.1.9
   2-Oxoglutarate + H+ + Isochorismate <=> 2-Succinyl-6-hydroxy-2,4-cyclohexadiene-1-carboxylate + CO2 + Pyruvate  (cytosol)
   MetaNetX MNXR27537

21. O-succinylbenzoate-CoA synthase, EC 4.2.1.-
   2-Succinyl-6-hydroxy-2,4-cyclohexadiene-1-carboxylate => H2O + o-Succinylbenzoate  (cytosol)
   Genes: 868159.3.2741.peg
   MetaNetX MNXR4945

22. o-succinylbenzoate-CoA ligase, EC 6.2.1.26
   ATP + CoA + o-Succinylbenzoate => AMP + Diphosphate + O-Succinylbenzoyl-CoA  (cytosol)
   Genes: 868159.3.2740.peg
   MetaNetX MNXR4944

23. 1,4-dihydroxy-2-naphthoyl-CoA synthase
   H+ + O-Succinylbenzoyl-CoA => 1,4-Dihydroxy-2-naphthoyl-CoA + H2O  (cytosol)
   Genes: BC00_RS13670

24. 1,4-dihydroxy-2-naphthoyl-CoA hydrolase
   1,4-Dihydroxy-2-naphthoyl-CoA + H2O => CoA + 1,4-Dihydroxy-2-naphthoate + H+  (cytosol)
   Genes: 868159.3.1863.peg

25. naphthoate synthase, EC 4.1.3.36
   O-Succinylbenzoyl-CoA => CoA + 1,4-Dihydroxy-2-naphthoate  (cytosol)
   Genes: 868159.3.2742.peg
   MetaNetX MNXR3857

26. isochorismate synthase, EC 5.4.99.6
   chorismate <=> Isochorismate  (cytosol)
   Genes: 868159.3.524.peg or 868159.3.2745.peg
   MetaNetX MNXR3070

27. 2-succinyl-5-enolpyruvyl-6-hydroxy-3-cyclohexene-1-carboxylic-acid synthase, EC 2.2.1.9
   2-Oxoglutarate + H+ + Isochorismate => 2-Succinyl-5-enolpyruvyl-6-hydroxy-3-cyclohexene-1-carboxylate + CO2  (cytosol)
   Genes: 868159.3.2744.peg
   MetaNetX MNXR57284

28. 2-succinyl-6-hydroxy-2,4-cyclohexadiene-1-carboxylate synthase, EC 4.2.99.20
   2-Succinyl-5-enolpyruvyl-6-hydroxy-3-cyclohexene-1-carboxylate => 2-Succinyl-6-hydroxy-2,4-cyclohexadiene-1-carboxylate + Pyruvate  (cytosol)
   Genes: 868159.3.2743.peg
   MetaNetX MNXR57288

Genes: 868159.3.598_16.peg, 868159.3.3484.peg, 868159.3.4599.peg, 868159.3.4866_1.peg, WP_001308187.1, 868159.3.4748.peg, BC00_RS13670, 868159.3.2706_11.peg, 868159.3.5253_11.peg, 868159.3.4867_4.peg, 868159.3.524.peg, 868159.3.2745.peg, 868159.3.1863.peg, 868159.3.2742.peg, 868159.3.4607_6.peg, 868159.3.2744.peg, 868159.3.2743.peg, 868159.3.2740.peg, 868159.3.2741.peg